One subsystem of AGORA 1.03 Bulleidia extructa W1219, a genome-scale metabolic model of Bulleidia extructa W1219: 11 reactions and 8 genes.

reaction | equation | compartment | EC | gene rule | PMID
DCMP Deaminase | dCMP + H2O + H+ <-> dUMP + Ammonium | cytosol | 3.5.4.12 | g.2936.peg.290 | -
5-Nucleotidase (dUMP) | dUMP + H2O -> Deoxyuridine + phosphate | cytosol | 3.1.3.5, 3.1.3.89 | g.2936.peg.624 | -
dCTP aminohydrolase (dUMP-forming) | dCTP + 2 H2O -> dUMP + Ammonium + Diphosphate | cytosol | - | g.2936.peg.273 | -
DUTP Diphosphatase | dUTP + H2O -> dUMP + H+ + Diphosphate | cytosol | 3.6.1.-, 3.6.1.23, 3.6.1.9 | g.2936.peg.913 or g.2936.peg.737 | -
5-Nucleotidase (UMP) | H2O + UMP -> phosphate + Uridine | cytosol | 3.1.3.5 | g.2936.peg.624 | -
Pyrimidine-Nucleoside Phosphorylase (Uracil) | phosphate + Uridine <-> alpha-D-Ribose 1-phosphate + uracil | cytosol | 2.4.2.2, 2.4.2.3 | g.2936.peg.1246 or g.2936.peg.546 | -
5-Nucleotidase (dCMP) | dCMP + H2O -> Deoxycytidine + phosphate | cytosol | 3.1.3.5, 3.1.3.89 | g.2936.peg.624 | -
Deoxycytidine Deaminase | Deoxycytidine + H2O + H+ -> Deoxyuridine + Ammonium | cytosol | 3.5.4.5 | g.2936.peg.273 or g.2936.peg.1199 | -
5-Nucleotidase (CMP) | CMP + H2O -> Cytidine + phosphate | cytosol | 3.1.3.5, 3.1.3.91 | g.2936.peg.624 | -
Cytidine Deaminase | Cytidine + H2O + H+ -> Ammonium + Uridine | cytosol | 3.5.4.5 | g.2936.peg.273 or g.2936.peg.1199 | -
5-Nucleotidase (dTMP) | dTMP + H2O -> phosphate + Thymidine | cytosol | 3.1.3.35, 3.1.3.5, 3.1.3.89 | g.2936.peg.624 | -

Genes: g.2936.peg.273, g.2936.peg.1199, g.2936.peg.290, g.2936.peg.913, g.2936.peg.737, g.2936.peg.624, g.2936.peg.1246, g.2936.peg.546

Subsystem: Pyrimidine catabolism